Pathway: Quorum sensing - Ralstonia solanacearum CMR15
KEGG pathway rsm02024
Organism: Ralstonia solanacearum CMR15 (Prokaryotes > Bacteria > Betaproteobacteria > Ralstonia)
Genes are placed on KEGG's reference pathway by orthology. The organism may not use every step.
Class: Cellular Processes > Cellular community - prokaryotes

Quorum sensing (QS) is a regulatory system that allows bacteria to share information about cell density and adjust gene expression accordingly. All QS bacteria produce and release chemical signal molecules called autoinducers (AIs) that increase in concentration as a function of cell density. The most commonly studied AIs belong to one of the following three categories: acylated homoserine lactones, also referred to as AI-1, used by Gram-negative bacteria; peptide signals, used by Gram-positive bacteria; and AI-2, used by both Gram-negative and Gram-positive bacteria. QS can be divided into at least 4 steps: production of AIs by the bacterial cell; release of AIs, either actively or passively, into the surrounding environment; recognition of AIs by specific receptors; and leading to changes in gene regulation once they exceed a threshold concentration. The processes controlled by QS include virulence, competence, conjugation, antibiotic production, motility, sporulation, and biofilm formation.

## Interactions and regulation (reference wiring, genes placed by orthology)
* Key: -> activation, -| inhibition, => induced expression, =| repressed expression, --- binding, -+- dissociation, ..> indirect effect, -/- lost interaction, ... state change.
* solI is linked to solR via N-Octanoyl-L-homoserine lactone
* solR => solI
* solR ..> CMR15_mp20283 [bapA]; CMR15_10178 [bcl]

## Genes
* CMR15_10489: Sensor protein, Histidine kinase [K10916; EC 2.7.13.3, 3.1.3.-]
* hfq (CMR15_20425): RNA chaperone Protein hfq, post-transcriptional regulator [K03666]
* trpE (CMR15_10533): component I of anthranilate synthase [K01657; EC 4.1.3.27]
* trpG (CMR15_10532): Anthranilate synthase component II [K01658; EC 4.1.3.27]
* solI (CMR15_10180): Acyl-homoserine-lactone synthase, autoinducer synthesis protein solI [K13061; EC 2.3.1.184]
* solI (CMR15_mp10744): Acyl-homoserine-lactone synthase (Autoinducer synthesis protein solI) [K13061; EC 2.3.1.184]
* CMR15_30233: putative dtdp-rhamnosyl transferase rfbf protein [K12990; EC 2.4.1.-]
* aroG (CMR15_10751): 3-deoxy-D-arabinoheptulosonate-7-phosphate synthase (DAHP synthetase, phenylalanine-repressible) [K01626; EC 2.5.1.54]
* aroG (CMR15_30154): 3-deoxy-7-phosphoheptulonate synthase [K01626; EC 2.5.1.54]
* flhD (CMR15_mp30076): DNA-binding transcriptional dual regulator with FlhC [K02403]
* flhC (CMR15_mp30075): Flagellar transcriptional activator flhC; sigma factor, dual regulator with flhD [K02402]
* kdpE (CMR15_10312): response regulator (OmpR family) in two-component regulatory system with KdpD, regulation of potassium translocation [K07667]
* CMR15_11745: Putative Spermidine/putrescine ABC transpoter (substrate binding protein) (potD) [K02055]
* CMR15_11795: putative ABC transporter [K02055]
* CMR15_11743: putative spermidine/putrescine transport system permease (potC) [K02053]
* CMR15_11796: putative ABC transporter, membrane component [K02053]
* CMR15_11797: putative ABC transporter, membrane component [K02053]
* CMR15_11744: putative polyamine ABC transporter, permease protein [K02054]
* potA (CMR15_11746): Spermidine/putrescine ABC transporter ATP-binding subunit [K02052]
* CMR15_11798: putative ABC transporter, ATP-binding component [K02052]
* CMR15_10125: putative branched-chain amino acid transport system permease, periplasmic component [K01999]
* CMR15_10136: putative amino-acid ABC transporter [K01999]
* CMR15_10166: putative ABC-type branched-chain amino acid transport system [K01999]
* putative leucine transporter subunit (CMR15_10936): periplasmic-binding component of ABC superfamily (livK) [K01999]
* CMR15_10950: putative branched-chain amino acid ABC transporter, periplasmic component [K01999]
* CMR15_11131: putative substrate-binding periplasmic abc transporter protein [K01999]
* CMR15_11307: putative branched amino acid ABC transporter [K01999]
* CMR15_11759: putative ABC-type branched-chain amino acid transporter, periplasmic component [K01999]
* CMR15_mp10014: putative Leu/Ile/Val-binding periplasmic (Pbp) abc transporter protein [K01999]
* CMR15_mp20404: putative Leu/Ile/Val-binding periplasmic (PBP) ABC transporter protein [K01999]
* putative leucine transporter subunit (CMR15_mp30233): periplasmic-binding component of ABC superfamily [K01999]
* CMR15_10126: putative Branched-chain amino acid transport system permease, membrane component (livH) [K01997]
* livH (CMR15_10937): leucine/isoleucine/valine transporter subunit; membrane component of ABC superfamily [K01997]
* CMR15_11127: putative transmembrane abc transporter protein [K01997]
* CMR15_11760: putative ABC-type branched-chain amino acid transporter, membrane component (livH) [K01997]
* livH1 (CMR15_mp10015): high-affinity branched-chain leucine/isoleucine/valine transporter subunit protein (ABC superfamily, membrane) [K01997]
* ABC transporter (CMR15_mp10676): branched-chain amino acid transport protein [K01997]
* CMR15_mp20405: putative ABC-type branched-chain amino acid transport system, permease component. Phosphotransferase system, fructose-specific IIC domain [K01997]
* CMR15_10127: putative Branched-chain amino acid transport system permease, membrane component (livM) [K01998]
* livM (CMR15_10938): leucine/isoleucine/valine transporter subunit; Inner-membrane translocator, membrane component of ABC superfamily [K01998]
* CMR15_11128: putative transmembrane abc transporter protein [K01998]
* CMR15_11761: putative ABC-type branched-chain amino acid transporter, membrane component [K01998]
* livM (CMR15_mp10016): leucine/isoleucine/valine transporter permease subunit (transmembrane abc transporter) [K01998]
* CMR15_mp10677: ABC transporter, permease protein (N-ter) and ATP-binding protein (C-ter) [K01995]
* CMR15_mp20406: putative ABC-type branched-chain amino acid transport system, permease component [K01998]
* CMR15_10123: putative branched-chain amino acid transport system permease, ATP binding component [K01995]
* livG (CMR15_10939): leucine/isoleucine/valine transporter subunit; ATP-binding component of ABC superfamily [K01995]
* livG (CMR15_11129): leucine/isoleucine/valine transporter subunit; ATP-binding component of ABC superfamily [K01995]
* CMR15_11762: putative ABC-type branched-chain amino acid transporter, atp_binding component [K01995]
* livG (CMR15_mp10017): leucine/isoleucine/valine transporter subunit; ATP-binding component of ABC superfamily [K01995]
* livG (CMR15_mp20407): leucine/isoleucine/valine transporter subunit; ATP-binding component of ABC superfamily [K01995]
* CMR15_10124: putative leucine/isoleucine/valine transporter subunit; ATP-binding component of ABC superfamily (livF) [K01996]
* livF (CMR15_10940): leucine/isoleucine/valine transporter subunit; ATP-binding component of ABC superfamily [K01996]
* livF (CMR15_11130): High-affinity branched-chain amino acid transport ATP-binding protein [K01996]
* CMR15_11763: putative ABC-type branched-chain amino acid transporter, ATP_binding component [K01996]
* livF (CMR15_mp10018): Leucine/isoleucine/valine transporter subunit; ATP-binding component of ABC superfamily [K01996]
* livF (CMR15_mp10678): leucine/isoleucine/valine transporter subunit; ATP-binding component of ABC superfamily [K01996]
* livF (CMR15_mp20408): leucine/isoleucine/valine transporter subunit; ATP-binding component of ABC superfamily; Fe(3+)-transporting ATPase [K01996]
* CMR15_mp10544: conserved hypothethical protein, AttM-like protein [K13075; EC 3.1.1.81]
* solR (CMR15_10179): Transcriptional activator protein solR [K19666]
* CMR15_mp20283: putative hemagglutinin/hemolysin-related protein [K20276]
* CMR15_10178: putative sugar-binding lectin protein [K20277]
* fadD (CMR15_10558): acyl-CoA synthetase (long-chain-fatty-acid--CoA ligase) [K01897; EC 6.2.1.3]
* CMR15_30838: putative long-chain-fatty-acid--coa ligase protein (fadD2) [K01897; EC 6.2.1.3]
* CMR15_mp10771: putative transcription regulator protein [K10914]
* ribD (CMR15_30196): bifunctional protein: diaminohydroxyphosphoribosylaminopyrimidine deaminase (N-terminal); 5-amino-6-(5-phosphoribosylamino) uracil reductase [K11752; EC 3.5.4.26, 1.1.1.193]
* CMR15_20500: putative outer membrane protein [K18139]
* CMR15_30904: putative outer membrane protein (Probable drug efflux lipoprotein) [K18139]
* CMR15_mp10790: outer membrane drug efflux lipoprotein [K18139]
* CMR15_mp20305: putative outer membrane chanel lipoprotein transmembrane [K18139]
* CMR15_11368: putative extracellular solute-binding protein [K02035]
* dppA (CMR15_11438): dipeptide transport protein [K02035]
* dppA (CMR15_30860): periplasmic dipeptide transport protein [K02035]
* putative ABC transporter (CMR15_mp20122): dipeptide-binding protein [K02035]
* dppB (CMR15_10546): dipeptide transport protein 1 (ABC superfamily, membrane component) [K02033]
* dppB (CMR15_11442): dipeptide transport protein 1 (ABC superfamily, membrane component) [K02033]
* CMR15_mp20121: Putative dipeptide transport system permease protein dppB [K02033]
* dppC (CMR15_10547): Dipeptide transport system permease protein (ABC superfamily, membrane) [K02034]
* dppC (CMR15_11441): Dipeptide transport system permease protein (ABC superfamily, membrane) [K02034]
* CMR15_mp20120: putative dipeptide transport system permease protein dppC [K02034]
* dppD (CMR15_10548): Dipeptide transport ATP-binding (ABC superfamily) [K02031]
* dppD (CMR15_11440): Dipeptide transport ATP-binding (ABC superfamily) [K02031]
* CMR15_mp20119: putative dipeptide transport ATP-binding protein dppD [K02031]
* dppF (CMR15_10549): Dipeptide transport ATP-binding (ABC superfamily) [K02032]
* dppF (CMR15_11439): Dipeptide transport ATP-binding (ABC superfamily) [K02032]
* yidC (CMR15_30912): cytoplasmic insertase, essential for proper integration of ATPase into the membrane [K03217]
* CMR15_10757: putative extracellular subtilisin-like protease precursor [K14645; EC 3.4.21.-]
* CMR15_10758: putative extracellular protease precursor, subtilisin-like protein [K14645; EC 3.4.21.-]
* secE (CMR15_10354): preprotein translocase membrane subunit [K03073]
* secG (CMR15_11313): preprotein translocase membrane subunit [K03075]
* secY (CMR15_10395): preprotein translocase, membrane component, transport across inner membrane (General Secretory Pathway) [K03076]
* yajC (CMR15_10702): protein translocase auxillary subunit [K03210]
* secA (CMR15_10581): preprotein translocase, ATPase secretion component (General Secretory Pathway) [K03070; EC 7.4.2.8]
* ftsY (CMR15_30520): Signal recognition particle (SRP) GTPase [K03110]
* secB (CMR15_30551): molecular chaperone in protein export, enhances activity of SecA (General Secretory Pathway) [K03071]
* ffh (CMR15_10604): Signal Recognition Particle (SRP) component with 4.5S RNA (ffs) [K03106; EC 3.6.5.4]
* CMR15_11539: membrane protein of unknown function
